A KEGG organism pathway
Organism: Actinobacillus pleuropneumoniae JL03 (serotype 3) (Prokaryotes > Bacteria > other Gammaproteobacteria > Actinobacillus) (part 2 of 6)
Projected from a reference pathway through KEGG orthologs, so not all of it need apply to this organism.

Reaction sequence 9
Step 8: 1,4-Dihydroxy-2-naphthoate + all-trans-Polyprenyl diphosphate <=> Demethylmenaquinol. all-trans-Polyprenyl diphosphate + 1,4-Dihydroxy-2-naphthoate <=> Demethylmenaquinol + Diphosphate + CO2 (R10757, EC 2.5.1.74). Catalysed by 1,4-dihydroxy-2-naphthoate polyprenyltransferase: menA (APJL_1483).
Step 9: Demethylmenaquinol <=> Menaquinol. Demethylmenaquinol + S-Adenosyl-L-methionine <=> Menaquinol + S-Adenosyl-L-homocysteine (R09736, EC 2.1.1.163). Catalysed by demethylmenaquinone methyltransferase / 2-methoxy-6-polyprenyl-1,4-benzoquinol methylase: ubiE (APJL_2030).

Reaction sequence 10
Step 1: Chorismate <=> 4-Hydroxybenzoate. 4-Hydroxybenzoate + Pyruvate <=> Chorismate (R01302, EC 4.1.3.40). Catalysed by chorismate lyase: ubiC (APJL_1879).
Step 2: 4-Hydroxybenzoate + all-trans-Polyprenyl diphosphate <=> 4-Hydroxy-3-polyprenylbenzoate. all-trans-Polyprenyl diphosphate + 4-Hydroxybenzoate <=> 4-Hydroxy-3-polyprenylbenzoate + Diphosphate (R05000, EC 2.5.1.39). Catalysed by 4-hydroxybenzoate polyprenyltransferase: ubiA (APJL_0829).
Step 3: 4-Hydroxy-3-polyprenylbenzoate <=> 2-Polyprenylphenol. 2-Polyprenylphenol + CO2 <=> 4-Hydroxy-3-polyprenylbenzoate (R04985, EC 4.1.1.98). Catalysed by 4-hydroxy-3-polyprenylbenzoate decarboxylase: ubiD (APJL_1471); flavin prenyltransferase: ubiX (APJL_0734).
Step 4: 2-Polyprenylphenol <=> 2-Polyprenyl-6-hydroxyphenol. 2-Polyprenylphenol + NADPH + H+ + Oxygen <=> 2-Polyprenyl-6-hydroxyphenol + NADP+ + H2O (R08768, EC 1.14.13.240). Catalysed by 2-polyprenylphenol 6-hydroxylase: visC (APJL_0349).
Step 5: 2-Polyprenyl-6-hydroxyphenol <=> 2-Polyprenyl-6-methoxyphenol. 2-Polyprenyl-6-hydroxyphenol + S-Adenosyl-L-methionine <=> 2-Polyprenyl-6-methoxyphenol + S-Adenosyl-L-homocysteine (R08769, EC 2.1.1.222). Catalysed by 2-polyprenyl-6-hydroxyphenyl methylase / 3-demethylubiquinone-9 3-methyltransferase: ubiG (APJL_0296).
Step 6: 2-Polyprenyl-6-methoxyphenol <=> 2-Methoxy-6-all-trans-polyprenyl-1,4-benzoquinol. 2-Polyprenyl-6-methoxyphenol + Oxygen <=> 2-Methoxy-6-all-trans-polyprenyl-1,4-benzoquinol + H2O (R12658, EC 1.14.13.-). Catalysed by 2-octaprenyl-6-methoxyphenol hydroxylase: ubiH (APJL_0345).
Step 7: 2-Methoxy-6-all-trans-polyprenyl-1,4-benzoquinol <=> 5-Methoxy-2-methyl-3-(all-trans-polyprenyl)benzene-1,4-diol. S-Adenosyl-L-methionine + 2-Methoxy-6-all-trans-polyprenyl-1,4-benzoquinol <=> S-Adenosyl-L-homocysteine + 5-Methoxy-2-methyl-3-(all-trans-polyprenyl)benzene-1,4-diol (R09737, EC 2.1.1.201). Catalysed by demethylmenaquinone methyltransferase / 2-methoxy-6-polyprenyl-1,4-benzoquinol methylase: ubiE.
Step 8: 5-Methoxy-2-methyl-3-(all-trans-polyprenyl)benzene-1,4-diol <=> 3-Demethylubiquinol. 5-Methoxy-2-methyl-3-(all-trans-polyprenyl)benzene-1,4-diol + Reduced acceptor + Oxygen <=> 3-Demethylubiquinol + Acceptor + H2O (R12067, EC 1.14.99.60). Catalysed by 3-demethoxyubiquinol 3-hydroxylase: ubiF (APJL_1780).
Step 9: 3-Demethylubiquinol <=> Ubiquinol. S-Adenosyl-L-methionine + 3-Demethylubiquinol <=> S-Adenosyl-L-homocysteine + Ubiquinol (R12657, EC 2.1.1.64). Catalysed by 2-polyprenyl-6-hydroxyphenyl methylase / 3-demethylubiquinone-9 3-methyltransferase: ubiG.

Reaction sequence 11
Step 1: ADP <=> dADP. dADP + Thioredoxin disulfide + H2O <=> Thioredoxin + ADP (R02017, EC 1.17.4.1). Catalysed by ribonucleoside-diphosphate reductase alpha chain: nrdA_1 (APJL_0149), nrdA (APJL_1009); ribonucleoside-diphosphate reductase beta chain: nrdB_1 (APJL_0148), nrdB (APJL_1010).
Step 2: dADP <=> dATP. ATP + dADP <=> ADP + dATP (R01137, EC 2.7.4.6). Catalysed by nucleoside-diphosphate kinase: ndk (APJL_0367).
Step 3: New starting compound: GDP <=> dGDP. dGDP + Thioredoxin disulfide + H2O <=> GDP + Thioredoxin (R02019, EC 1.17.4.1). Catalysed by ribonucleoside-diphosphate reductase alpha chain: nrdA_1, nrdA; ribonucleoside-diphosphate reductase beta chain: nrdB_1, nrdB.
Step 4: dGDP <=> dGTP. ATP + dGDP <=> ADP + dGTP (R01857, EC 2.7.4.6). Catalysed by nucleoside-diphosphate kinase: ndk.
Step 5: New starting compound: CDP <=> dCDP. dCDP + Thioredoxin disulfide + H2O <=> Thioredoxin + CDP (R02024, EC 1.17.4.1). Catalysed by ribonucleoside-diphosphate reductase alpha chain: nrdA_1, nrdA; ribonucleoside-diphosphate reductase beta chain: nrdB_1, nrdB.
Step 6: dCDP <=> dCTP. ATP + dCDP <=> ADP + dCTP (R02326, EC 2.7.4.6). Catalysed by nucleoside-diphosphate kinase: ndk.
Step 7: New starting compound: UDP <=> dUDP. dUDP + Thioredoxin disulfide + H2O <=> Thioredoxin + UDP (R02018, EC 1.17.4.1). Catalysed by ribonucleoside-diphosphate reductase alpha chain: nrdA_1, nrdA; ribonucleoside-diphosphate reductase beta chain: nrdB_1, nrdB.
Step 8: dUDP <=> dUTP. ATP + dUDP <=> ADP + dUTP (R02331, EC 2.7.4.6). Catalysed by nucleoside-diphosphate kinase: ndk.

Reaction sequence 12
Step 1: Oxaloacetate <=> Phosphoenolpyruvate. ATP + Oxaloacetate <=> ADP + Phosphoenolpyruvate + CO2 (R00341, EC 4.1.1.49). Catalysed by phosphoenolpyruvate carboxykinase (ATP): pckA (APJL_0805).
Step 2: Phosphoenolpyruvate <=> 2-Phospho-D-glycerate. 2-Phospho-D-glycerate <=> Phosphoenolpyruvate + H2O (R00658, EC 4.2.1.11). Catalysed by enolase 1/2/3: eno (APJL_1132).
Step 3: 2-Phospho-D-glycerate <=> 3-Phospho-D-glycerate (R01518, EC 5.4.2.11). Catalysed by 2,3-bisphosphoglycerate-dependent phosphoglycerate mutase: gpmA (APJL_0840).
Step 4: 3-Phospho-D-glycerate <=> 3-Phospho-D-glyceroyl phosphate. ATP + 3-Phospho-D-glycerate <=> ADP + 3-Phospho-D-glyceroyl phosphate (R01512, EC 2.7.2.3). Catalysed by phosphoglycerate kinase: pgk (APJL_1262).
Step 5: 3-Phospho-D-glyceroyl phosphate <=> D-Glyceraldehyde 3-phosphate. D-Glyceraldehyde 3-phosphate + Orthophosphate + NAD+ <=> 3-Phospho-D-glyceroyl phosphate + NADH + H+ (R01061, EC 1.2.1.12). Catalysed by glyceraldehyde 3-phosphate dehydrogenase (phosphorylating): gapA (APJL_0460).
Step 6: D-Glyceraldehyde 3-phosphate <=> Glycerone phosphate (R01015, EC 5.3.1.1). Catalysed by triosephosphate isomerase (TIM): tpiA (APJL_1972).
Step 7: Glycerone phosphate + D-Glyceraldehyde 3-phosphate <=> D-Fructose 1,6-bisphosphate. D-Fructose 1,6-bisphosphate <=> Glycerone phosphate + D-Glyceraldehyde 3-phosphate (R01068, EC 4.1.2.13). Catalysed by fructose-bisphosphate aldolase, class II: fba (APJL_1261).
Step 8: D-Fructose 1,6-bisphosphate <=> D-Fructose 6-phosphate. D-Fructose 1,6-bisphosphate + H2O <=> D-Fructose 6-phosphate + Orthophosphate (R00762, EC 3.1.3.11). Catalysed by fructose-1,6-bisphosphatase II: glpX (APJL_0619); fructose-1,6-bisphosphatase I: fbp (APJL_1420).

Reaction sequence 13
Step 1: L-Glutamyl-tRNA(Glu) <=> (S)-4-Amino-5-oxopentanoate. Reaction R04109 (hemA), as in step 2 of reaction sequence 7.
Step 2: (S)-4-Amino-5-oxopentanoate <=> 5-Aminolevulinate. Reaction R02272 (hemL), as in step 3 of reaction sequence 7.
Step 3: 5-Aminolevulinate <=> Porphobilinogen. Reaction R00036 (hemB), as in step 4 of reaction sequence 7.
Step 4: Porphobilinogen <=> Hydroxymethylbilane. Reaction R00084 (hemC), as in step 5 of reaction sequence 7.
Step 5: Hydroxymethylbilane <=> Uroporphyrinogen III. Reaction R03165 (hemD), as in step 6 of reaction sequence 7.
Step 6: Uroporphyrinogen III <=> Precorrin 2. 2 S-Adenosyl-L-methionine + Uroporphyrinogen III <=> 2 S-Adenosyl-L-homocysteine + Precorrin 2 (R03194, EC 2.1.1.107). Catalysed by uroporphyrin-III C-methyltransferase / precorrin-2 dehydrogenase / sirohydrochlorin ferrochelatase: cysG (APJL_1886); uroporphyrin-III C-methyltransferase: hemX (APJL_1026).
Step 7: Precorrin 2 <=> Sirohydrochlorin. Precorrin 2 + NAD+ <=> Sirohydrochlorin + NADH + H+ (R03947, EC 1.3.1.76). Catalysed by uroporphyrin-III C-methyltransferase / precorrin-2 dehydrogenase / sirohydrochlorin ferrochelatase: cysG.
Step 8: Sirohydrochlorin <=> Siroheme. Siroheme + 2 H+ <=> Fe2+ + Sirohydrochlorin (R02864, EC 4.99.1.4). Catalysed by uroporphyrin-III C-methyltransferase / precorrin-2 dehydrogenase / sirohydrochlorin ferrochelatase: cysG.

Reaction sequence 14
Step 1: GTP <=> Formamidopyrimidine nucleoside triphosphate. Reaction R00428 (folE), as in step 1 of reaction sequence 2.
Step 2: Formamidopyrimidine nucleoside triphosphate <=> 2,5-Diaminopyrimidine nucleoside triphosphate. Reaction R05046 (folE), as in step 2 of reaction sequence 2.
Step 3: 2,5-Diaminopyrimidine nucleoside triphosphate <=> 2,5-Diamino-6-(5'-triphosphoryl-3',4'-trihydroxy-2'-oxopentyl)-amino-4-oxopyrimidine. Reaction R05048 (folE), as in step 3 of reaction sequence 2.
Step 4: 2,5-Diamino-6-(5'-triphosphoryl-3',4'-trihydroxy-2'-oxopentyl)-amino-4-oxopyrimidine <=> 7,8-Dihydroneopterin 3'-triphosphate. Reaction R04639 (folE), as in step 4 of reaction sequence 2.
Step 5: 7,8-Dihydroneopterin 3'-triphosphate <=> 6-Carboxy-5,6,7,8-tetrahydropterin. 7,8-Dihydroneopterin 3'-triphosphate + H2O <=> 6-Carboxy-5,6,7,8-tetrahydropterin + Acetaldehyde + Triphosphate (R09959, EC 4.1.2.50). Catalysed by 6-pyruvoyltetrahydropterin/6-carboxytetrahydropterin synthase: APJL_1112.
Step 6: 6-Carboxy-5,6,7,8-tetrahydropterin <=> 7-Carboxy-7-carbaguanine. 6-Carboxy-5,6,7,8-tetrahydropterin <=> 7-Carboxy-7-carbaguanine + Ammonia (R10002, EC 4.3.99.3). Catalysed by 7-carboxy-7-deazaguanine synthase: APJL_1113.
Step 7: 7-Carboxy-7-carbaguanine <=> 7-Cyano-7-carbaguanine. 2 ATP + Ammonia + 7-Carboxy-7-carbaguanine <=> 2 AMP + 2 Diphosphate + 7-Cyano-7-carbaguanine (R09978, EC 6.3.4.20). Catalysed by 7-cyano-7-deazaguanine synthase: queC (APJL_1111).
Step 8: 7-Cyano-7-carbaguanine <=> 7-Aminomethyl-7-carbaguanine. 7-Aminomethyl-7-carbaguanine + 2 NADP+ <=> 7-Cyano-7-carbaguanine + 2 NADPH + 2 H+ (R07605, EC 1.7.1.13). Catalysed by 7-cyano-7-deazaguanine reductase: APJL_0854.

Reaction sequence 15
Step 1: Phosphoenolpyruvate + D-Erythrose 4-phosphate <=> 2-Dehydro-3-deoxy-D-arabino-heptonate 7-phosphate. Phosphoenolpyruvate + D-Erythrose 4-phosphate + H2O <=> 2-Dehydro-3-deoxy-D-arabino-heptonate 7-phosphate + Orthophosphate (R01826, EC 2.5.1.54). Catalysed by 3-deoxy-7-phosphoheptulonate synthase: aroF (APJL_0186), aroG (APJL_0615).
Step 2: 2-Dehydro-3-deoxy-D-arabino-heptonate 7-phosphate <=> 3-Dehydroquinate. 2-Dehydro-3-deoxy-D-arabino-heptonate 7-phosphate <=> 3-Dehydroquinate + Orthophosphate (R03083, EC 4.2.3.4). Catalysed by 3-dehydroquinate synthase: aroB (APJL_0194).
Step 3: 3-Dehydroquinate <=> 3-Dehydroshikimate. 3-Dehydroquinate <=> 3-Dehydroshikimate + H2O (R03084, EC 4.2.1.10). Catalysed by 3-dehydroquinate dehydratase II: aroQ (APJL_1905).
Step 4: 3-Dehydroshikimate <=> Shikimate. Shikimate + NADP+ <=> 3-Dehydroshikimate + NADPH + H+ (R02413, EC 1.1.1.25). Catalysed by shikimate dehydrogenase: aroE (APJL_1158).
Step 5: Shikimate <=> Shikimate 3-phosphate. ATP + Shikimate <=> ADP + Shikimate 3-phosphate (R02412, EC 2.7.1.71). Catalysed by shikimate kinase: aroK (APJL_0195).
Step 6: Shikimate 3-phosphate <=> 5-O-(1-Carboxyvinyl)-3-phosphoshikimate. Phosphoenolpyruvate + Shikimate 3-phosphate <=> Orthophosphate + 5-O-(1-Carboxyvinyl)-3-phosphoshikimate (R03460, EC 2.5.1.19). Catalysed by 3-phosphoshikimate 1-carboxyvinyltransferase: aroA (APJL_0697).
Step 7: 5-O-(1-Carboxyvinyl)-3-phosphoshikimate <=> Chorismate. 5-O-(1-Carboxyvinyl)-3-phosphoshikimate <=> Chorismate + Orthophosphate (R01714, EC 4.2.3.5). Catalysed by chorismate synthase: aroC (APJL_0749).

Reaction sequence 16
Step 1: D-Fructose 6-phosphate <=> D-Glucosamine 6-phosphate. L-Glutamine + D-Fructose 6-phosphate <=> L-Glutamate + D-Glucosamine 6-phosphate (R00768, EC 2.6.1.16). Catalysed by glutamine---fructose-6-phosphate transaminase (isomerizing): glmS (APJL_1664).
Step 2: D-Glucosamine 6-phosphate <=> alpha-D-Glucosamine 1-phosphate. alpha-D-Glucosamine 1-phosphate <=> D-Glucosamine 6-phosphate (R02060, EC 5.4.2.10). Catalysed by phosphoglucosamine mutase: mrsA (APJL_1476).
Step 3: alpha-D-Glucosamine 1-phosphate <=> N-Acetyl-alpha-D-glucosamine 1-phosphate. Acetyl-CoA + alpha-D-Glucosamine 1-phosphate <=> CoA + N-Acetyl-alpha-D-glucosamine 1-phosphate (R05332, EC 2.3.1.157). Catalysed by bifunctional UDP-N-acetylglucosamine pyrophosphorylase / glucosamine-1-phosphate N-acetyltransferase: glmU (APJL_0581).
Step 4: N-Acetyl-alpha-D-glucosamine 1-phosphate <=> UDP-N-acetyl-alpha-D-glucosamine. UTP + N-Acetyl-alpha-D-glucosamine 1-phosphate <=> Diphosphate + UDP-N-acetyl-alpha-D-glucosamine (R00416, EC 2.7.7.23). Catalysed by bifunctional UDP-N-acetylglucosamine pyrophosphorylase / glucosamine-1-phosphate N-acetyltransferase: glmU.
Step 5: UDP-N-acetyl-alpha-D-glucosamine <=> UDP-N-acetyl-3-(1-carboxyvinyl)-D-glucosamine. Phosphoenolpyruvate + UDP-N-acetyl-alpha-D-glucosamine <=> UDP-N-acetyl-3-(1-carboxyvinyl)-D-glucosamine + Orthophosphate (R00660, EC 2.5.1.7). Catalysed by UDP-N-acetylglucosamine 1-carboxyvinyltransferase: murA (APJL_1299).
Step 6: UDP-N-acetyl-3-(1-carboxyvinyl)-D-glucosamine <=> UDP-N-acetylmuramate. UDP-N-acetylmuramate + NAD+ <=> UDP-N-acetyl-3-(1-carboxyvinyl)-D-glucosamine + NADH + H+ (R03191, EC 1.3.1.98). Catalysed by UDP-N-acetylmuramate dehydrogenase: murB (APJL_1893). Alternatively: UDP-N-acetylmuramate + NADP+ <=> UDP-N-acetyl-3-(1-carboxyvinyl)-D-glucosamine + NADPH + H+ (R03192, EC 1.3.1.98). Catalysed by UDP-N-acetylmuramate dehydrogenase: murB.

Reaction sequence 17
Step 1: Chorismate <=> Anthranilate. Chorismate + Ammonia <=> Anthranilate + Pyruvate + H2O (R00985, EC 4.1.3.27). Catalysed by anthranilate synthase component I: trpE (APJL_1183); anthranilate synthase component II: pabA (APJL_1184). Alternatively: Chorismate + L-Glutamine <=> Anthranilate + Pyruvate + L-Glutamate (R00986, EC 4.1.3.27). Catalysed by anthranilate synthase component I: trpE; anthranilate synthase component II: pabA.
Step 2: Anthranilate <=> N-(5-Phospho-D-ribosyl)anthranilate. N-(5-Phospho-D-ribosyl)anthranilate + Diphosphate <=> Anthranilate + 5-Phospho-alpha-D-ribose 1-diphosphate (R01073, EC 2.4.2.18). Catalysed by anthranilate phosphoribosyltransferase: trpD (APJL_1185).
Step 3: N-(5-Phospho-D-ribosyl)anthranilate <=> 1-(2-Carboxyphenylamino)-1-deoxy-D-ribulose 5-phosphate (R03509, EC 5.3.1.24). Catalysed by indole-3-glycerol phosphate synthase / phosphoribosylanthranilate isomerase: trpCF (APJL_0870).
Step 4: 1-(2-Carboxyphenylamino)-1-deoxy-D-ribulose 5-phosphate <=> Indoleglycerol phosphate. 1-(2-Carboxyphenylamino)-1-deoxy-D-ribulose 5-phosphate <=> Indoleglycerol phosphate + CO2 + H2O (R03508, EC 4.1.1.48). Catalysed by indole-3-glycerol phosphate synthase / phosphoribosylanthranilate isomerase: trpCF.
Step 5: Indoleglycerol phosphate <=> L-Tryptophan. L-Serine + Indoleglycerol phosphate <=> L-Tryptophan + D-Glyceraldehyde 3-phosphate + H2O (R02722, EC 4.2.1.20). Catalysed by tryptophan synthase alpha chain: trpA (APJL_0497); tryptophan synthase beta chain: trpB (APJL_0496).

Reaction sequence 18
Step 1: 2-Oxoglutarate + Enzyme N6-(lipoyl)lysine => [Dihydrolipoyllysine-residue succinyltransferase] S-succinyldihydrolipoyllysine. 2-Oxoglutarate + Thiamin diphosphate <=> 3-Carboxy-1-hydroxypropyl-ThPP + CO2 (R00621, EC 1.2.4.2). Catalysed by 2-oxoglutarate dehydrogenase E1 component: APJL_0482. Then: 3-Carboxy-1-hydroxypropyl-ThPP + Enzyme N6-(lipoyl)lysine <=> [Dihydrolipoyllysine-residue succinyltransferase] S-succinyldihydrolipoyllysine + Thiamin diphosphate (R03316, EC 1.2.4.2). Catalysed by 2-oxoglutarate dehydrogenase E1 component: APJL_0482. Alternatively: 2-Oxoglutarate + Enzyme N6-(lipoyl)lysine <=> [Dihydrolipoyllysine-residue succinyltransferase] S-succinyldihydrolipoyllysine + CO2 (R01700, EC 1.2.4.2). Catalysed by 2-oxoglutarate dehydrogenase E1 component: APJL_0482.
Step 2: [Dihydrolipoyllysine-residue succinyltransferase] S-succinyldihydrolipoyllysine => Succinyl-CoA + Enzyme N6-(dihydrolipoyl)lysine. Succinyl-CoA + Enzyme N6-(dihydrolipoyl)lysine <=> CoA + [Dihydrolipoyllysine-residue succinyltransferase] S-succinyldihydrolipoyllysine (R02570, EC 2.3.1.61). Catalysed by 2-oxoglutarate dehydrogenase E2 component (dihydrolipoamide succinyltransferase): sucB (APJL_0481).
Step 3: Enzyme N6-(dihydrolipoyl)lysine <=> Enzyme N6-(lipoyl)lysine. Enzyme N6-(dihydrolipoyl)lysine + NAD+ <=> Enzyme N6-(lipoyl)lysine + NADH + H+ (R07618, EC 1.8.1.4). Catalysed by dihydrolipoyl dehydrogenase: lpdA (APJL_0774).
Step 4: Succinyl-CoA <=> Succinate. ATP + Succinate + CoA <=> ADP + Orthophosphate + Succinyl-CoA (R00405, EC 6.2.1.5). Catalysed by succinyl-CoA synthetase alpha subunit: sucD (APJL_0478); succinyl-CoA synthetase beta subunit: sucC (APJL_0479).
Step 5: Succinate <=> Fumarate. Quinone + Succinate <=> Hydroquinone + Fumarate (R02164, EC 1.3.5.1). Catalysed by succinate dehydrogenase flavoprotein subunit: frdA (APJL_1556); succinate dehydrogenase iron-sulfur subunit: frdB (APJL_1555); succinate dehydrogenase subunit C: frdC (APJL_1554); succinate dehydrogenase subunit D: frdD (APJL_1553).
Step 6: Fumarate <=> (S)-Malate. (S)-Malate <=> Fumarate + H2O (R01082, EC 4.2.1.2). Catalysed by fumarate hydratase, class II: fumC (APJL_1792).
Step 7: (S)-Malate <=> Oxaloacetate. (S)-Malate + NAD+ <=> Oxaloacetate + NADH + H+ (R00342, EC 1.1.1.37). Catalysed by malate dehydrogenase: mdh (APJL_1309). Alternatively: (S)-Malate + Quinone <=> Oxaloacetate + Hydroquinone (R00361, EC 1.1.5.4). Catalysed by malate dehydrogenase (quinone): mqo (APJL_1446).

Reaction sequence 19
Step 1: UDP <=> dUDP. Reaction R02018 (nrdA_1, nrdA, nrdB_1, nrdB), as in step 7 of reaction sequence 11.
Step 2: dUDP <=> dUTP. Reaction R02331 (ndk), as in step 8 of reaction sequence 11.
Step 3: dUTP <=> dUMP. dUTP + H2O <=> dUMP + Diphosphate (R02100, EC 3.6.1.23). Catalysed by dUTP diphosphatase: dut (APJL_2015).
Step 4: dUMP <=> dTMP. dUMP + 5,10-Methylenetetrahydrofolate <=> Dihydrofolate + dTMP (R02101, EC 2.1.1.45). Catalysed by thymidylate synthase: thyA (APJL_0116).
Step 5: dTMP <=> dTDP. ATP + dTMP <=> ADP + dTDP (R02094, EC 2.7.4.9). Catalysed by dTMP kinase: tmk (APJL_1853).
Step 6: dTDP <=> dTTP. ATP + dTDP <=> ADP + dTTP (R02093, EC 2.7.4.6). Catalysed by nucleoside-diphosphate kinase: ndk.

Reaction sequence 20
Step 1: L-Glutamate <=> N-Acetyl-L-glutamate. Acetyl-CoA + L-Glutamate <=> CoA + N-Acetyl-L-glutamate (R00259, EC 2.3.1.1). Catalysed by amino-acid N-acetyltransferase: argA (APJL_0696).
Step 2: N-Acetyl-L-glutamate <=> N-Acetyl-L-glutamate 5-phosphate. ATP + N-Acetyl-L-glutamate <=> ADP + N-Acetyl-L-glutamate 5-phosphate (R02649, EC 2.7.2.8). Catalysed by acetylglutamate kinase: argB (APJL_0248).
Step 3: N-Acetyl-L-glutamate 5-phosphate <=> N-Acetyl-L-glutamate 5-semialdehyde. N-Acetyl-L-glutamate 5-semialdehyde + Orthophosphate + NADP+ <=> N-Acetyl-L-glutamate 5-phosphate + NADPH + H+ (R03443, EC 1.2.1.38). Catalysed by N-acetyl-gamma-glutamyl-phosphate reductase: argC (APJL_0247).
Step 4: N-Acetyl-L-glutamate 5-semialdehyde <=> N-Acetylornithine. N-Acetylornithine + 2-Oxoglutarate <=> N-Acetyl-L-glutamate 5-semialdehyde + L-Glutamate (R02283, EC 2.6.1.11). Catalysed by acetylornithine/N-succinyldiaminopimelate aminotransferase: argD2 (APJL_0249).
Step 5: N-Acetylornithine <=> L-Ornithine. N-Acetylornithine + H2O <=> Acetate + L-Ornithine (R00669, EC 3.5.1.16). Catalysed by acetylornithine deacetylase: argE (APJL_1101).

Reaction sequence 21
Step 1: IMP <=> Xanthosine 5'-phosphate. IMP + NAD+ + H2O <=> Xanthosine 5'-phosphate + NADH + H+ (R01130, EC 1.1.1.205). Catalysed by IMP dehydrogenase: guaB (APJL_0587).
Step 2: Xanthosine 5'-phosphate <=> GMP. ATP + Xanthosine 5'-phosphate + Ammonia <=> AMP + Diphosphate + GMP (R01230, EC 6.3.5.2). Catalysed by GMP synthase (glutamine-hydrolysing): guaA (APJL_0585). Alternatively: ATP + Xanthosine 5'-phosphate + L-Glutamine + H2O <=> AMP + Diphosphate + GMP + L-Glutamate (R01231, EC 6.3.5.2). Catalysed by GMP synthase (glutamine-hydrolysing): guaA.
Step 3: GMP <=> GDP. ATP + GMP <=> ADP + GDP (R00332, EC 2.7.4.8). Catalysed by guanylate kinase: gmk (APJL_0264).
Step 4: GDP <=> GTP. ATP + GDP <=> ADP + GTP (R00330, EC 2.7.4.6). Catalysed by nucleoside-diphosphate kinase: ndk.

Reaction sequence 22
Step 1: UMP <=> UDP. ATP + UMP <=> ADP + UDP (R00158, EC 2.7.4.22). Catalysed by uridylate kinase: pyrH (APJL_0562).
Step 2: UDP <=> UTP. ATP + UDP <=> ADP + UTP (R00156, EC 2.7.4.6). Catalysed by nucleoside-diphosphate kinase: ndk.
Step 3: UTP <=> CTP. ATP + UTP + Ammonia <=> ADP + Orthophosphate + CTP (R00571, EC 6.3.4.2). Catalysed by CTP synthase: pyrG (APJL_0137). Alternatively: ATP + UTP + L-Glutamine + H2O <=> ADP + Orthophosphate + CTP + L-Glutamate (R00573, EC 6.3.4.2). Catalysed by CTP synthase: pyrG.
Step 4: CTP <=> CDP. ATP + CDP <=> ADP + CTP (R00570, EC 2.7.4.6). Catalysed by nucleoside-diphosphate kinase: ndk.

Reaction sequence 23
Step 1: Sedoheptulose 7-phosphate <=> D-glycero-beta-D-manno-Heptose 7-phosphate (R05645, EC 5.3.1.28). Catalysed by D-sedoheptulose 7-phosphate isomerase: lpcA (APJL_0804).
Step 2: D-glycero-beta-D-manno-Heptose 7-phosphate <=> D-glycero-beta-D-manno-Heptose 1,7-bisphosphate. ATP + D-glycero-beta-D-manno-Heptose 7-phosphate <=> ADP + D-glycero-beta-D-manno-Heptose 1,7-bisphosphate (R05646, EC 2.7.1.167). Catalysed by D-beta-D-heptose 7-phosphate kinase / D-beta-D-heptose 1-phosphate adenosyltransferase: waaE (APJL_0423).
Step 3: D-glycero-beta-D-manno-Heptose 1,7-bisphosphate <=> D-glycero-beta-D-manno-Heptose 1-phosphate. D-glycero-beta-D-manno-Heptose 1,7-bisphosphate + H2O <=> D-glycero-beta-D-manno-Heptose 1-phosphate + Orthophosphate (R05647, EC 3.1.3.82). Catalysed by D-glycero-D-manno-heptose 1,7-bisphosphate phosphatase: APJL_0855.
Step 4: D-glycero-beta-D-manno-Heptose 1-phosphate <=> ADP-D-glycero-beta-D-manno-heptose. ATP + D-glycero-beta-D-manno-Heptose 1-phosphate <=> Diphosphate + ADP-D-glycero-beta-D-manno-heptose (R05644, EC 2.7.7.70). Catalysed by D-beta-D-heptose 7-phosphate kinase / D-beta-D-heptose 1-phosphate adenosyltransferase: waaE.
Step 5: ADP-D-glycero-beta-D-manno-heptose <=> ADP-L-glycero-beta-D-manno-heptose (R05176, EC 5.1.3.20). Catalysed by ADP-L-glycero-D-manno-heptose 6-epimerase: gmhD (APJL_1742).

Reaction sequence 24
Step 1: Pantothenate <=> D-4'-Phosphopantothenate. ATP + Pantothenate <=> ADP + D-4'-Phosphopantothenate (R03018, EC 2.7.1.33). Catalysed by type I pantothenate kinase: coaA (APJL_1539).
Step 2: D-4'-Phosphopantothenate <=> (R)-4'-Phosphopantothenoyl-L-cysteine. CTP + D-4'-Phosphopantothenate + L-Cysteine <=> CMP + Diphosphate + (R)-4'-Phosphopantothenoyl-L-cysteine (R04231, EC 6.3.2.5). Catalysed by phosphopantothenoylcysteine decarboxylase / phosphopantothenate---cysteine ligase: dfp (APJL_2016).
Step 3: (R)-4'-Phosphopantothenoyl-L-cysteine <=> Pantetheine 4'-phosphate. (R)-4'-Phosphopantothenoyl-L-cysteine <=> Pantetheine 4'-phosphate + CO2 (R03269, EC 4.1.1.36). Catalysed by phosphopantothenoylcysteine decarboxylase / phosphopantothenate---cysteine ligase: dfp.
Step 4: Pantetheine 4'-phosphate <=> Dephospho-CoA. ATP + Pantetheine 4'-phosphate <=> Diphosphate + Dephospho-CoA (R03035, EC 2.7.7.3). Catalysed by pantetheine-phosphate adenylyltransferase: coaD (APJL_1152).
Step 5: Dephospho-CoA <=> CoA. ATP + Dephospho-CoA <=> ADP + CoA (R00130, EC 2.7.1.24). Catalysed by dephospho-CoA kinase: coaE (APJL_0888).

Reaction sequence 25
Step 1: Pimeloyl-[acyl-carrier protein] <=> 8-Amino-7-oxononanoate. Pimeloyl-[acyl-carrier protein] + L-Alanine <=> 8-Amino-7-oxononanoate + Acyl-carrier protein + CO2 (R10124, EC 2.3.1.47). Catalysed by 8-amino-7-oxononanoate synthase: bioF (APJL_0951).
Step 2: New starting compound: Pimeloyl-CoA <=> 8-Amino-7-oxononanoate. Pimeloyl-CoA + L-Alanine <=> 8-Amino-7-oxononanoate + CoA + CO2 (R03210, EC 2.3.1.47). Catalysed by 8-amino-7-oxononanoate synthase: bioF.
Step 3: 8-Amino-7-oxononanoate <=> 7,8-Diaminononanoate. S-Adenosyl-L-methionine + 8-Amino-7-oxononanoate <=> S-Adenosyl-4-methylthio-2-oxobutanoate + 7,8-Diaminononanoate (R03231, EC 2.6.1.62). Catalysed by adenosylmethionine---8-amino-7-oxononanoate aminotransferase: bioA (APJL_0952).
Step 4: 7,8-Diaminononanoate <=> Dethiobiotin. ATP + 7,8-Diaminononanoate + CO2 <=> ADP + Orthophosphate + Dethiobiotin (R03182, EC 6.3.3.3). Catalysed by dethiobiotin synthetase: bioD1 (APJL_0609), bioD2 (APJL_0948).
Step 5: Dethiobiotin <=> Biotin. Dethiobiotin + Sulfur donor + 2 S-Adenosyl-L-methionine + 2 e- + 2 H+ <=> Biotin + 2 L-Methionine + 2 5'-Deoxyadenosine (R01078, EC 2.8.1.6). Catalysed by biotin synthase: bioB (APJL_0118).

Reaction sequence 26
Step 1: Ascorbate <=> L-Ascorbate 6-phosphate. Protein N(pi)-phospho-L-histidine + Ascorbate <=> Protein histidine + L-Ascorbate 6-phosphate (R07671, EC 2.7.1.194). Catalysed by ascorbate PTS system EIIA or EIIAB component: APJL_1731; ascorbate PTS system EIIB component: sgaT (APJL_1732), sgaB (APJL_1748); ascorbate PTS system EIIC component: sgaT (APJL_1732), ulaA (APJL_1747).
Step 2: L-Ascorbate 6-phosphate <=> 3-Dehydro-L-gulonate 6-phosphate. L-Ascorbate 6-phosphate + H2O <=> 3-Dehydro-L-gulonate 6-phosphate (R07677, EC 3.1.1.-). Catalysed by L-ascorbate 6-phosphate lactonase: ulaG (APJL_1733).
Step 3: 3-Dehydro-L-gulonate 6-phosphate <=> L-Xylulose 5-phosphate. 3-Dehydro-L-gulonate 6-phosphate + H+ <=> L-Xylulose 5-phosphate + CO2 (R07125, EC 4.1.1.85). Catalysed by 3-dehydro-L-gulonate-6-phosphate decarboxylase: sgaH (APJL_1730).
Step 4: L-Xylulose 5-phosphate <=> L-Ribulose 5-phosphate. L-Ribulose 5-phosphate <=> L-Xylulose 5-phosphate (R03244, EC 5.1.3.22). Catalysed by L-ribulose-5-phosphate 3-epimerase: sgbU (APJL_1735).
Step 5: L-Ribulose 5-phosphate <=> D-Xylulose 5-phosphate (R05850, EC 5.1.3.4). Catalysed by L-ribulose-5-phosphate 4-epimerase: sgbE (APJL_1736).

Reaction sequence 27
Step 1: IMP <=> N6-(1,2-Dicarboxyethyl)-AMP. GTP + IMP + L-Aspartate <=> GDP + Orthophosphate + N6-(1,2-Dicarboxyethyl)-AMP (R01135, EC 6.3.4.4). Catalysed by adenylosuccinate synthase: purA (APJL_1091).
Step 2: N6-(1,2-Dicarboxyethyl)-AMP <=> AMP. N6-(1,2-Dicarboxyethyl)-AMP <=> Fumarate + AMP (R01083, EC 4.3.2.2). Catalysed by adenylosuccinate lyase: purB.
Step 3: AMP <=> ADP. ATP + AMP <=> 2 ADP (R00127, EC 2.7.4.3). Catalysed by adenylate kinase: adk (APJL_1311).
Step 4: ADP <=> ATP. ATP + NDP <=> ADP + Nucleoside triphosphate (R00331, EC 2.7.4.6). Catalysed by nucleoside-diphosphate kinase: ndk.

Reaction sequence 28
Step 1: D-Ribulose 5-phosphate <=> D-Arabinose 5-phosphate. D-Arabinose 5-phosphate <=> D-Ribulose 5-phosphate (R01530, EC 5.3.1.13). Catalysed by arabinose-5-phosphate isomerase: APJL_0408.
Step 2: D-Arabinose 5-phosphate <=> 3-Deoxy-D-manno-octulosonate 8-phosphate. 3-Deoxy-D-manno-octulosonate 8-phosphate + Orthophosphate <=> Phosphoenolpyruvate + D-Arabinose 5-phosphate + H2O (R03254, EC 2.5.1.55). Catalysed by 2-dehydro-3-deoxyphosphooctonate aldolase (KDO 8-P synthase): kdsA (APJL_2091).
Step 3: 3-Deoxy-D-manno-octulosonate 8-phosphate <=> 3-Deoxy-D-manno-octulosonate. 3-Deoxy-D-manno-octulosonate 8-phosphate + H2O <=> 3-Deoxy-D-manno-octulosonate + Orthophosphate (R03350, EC 3.1.3.45). Catalysed by 3-deoxy-D-manno-octulosonate 8-phosphate phosphatase (KDO 8-P phosphatase): APJL_0051.
Step 4: 3-Deoxy-D-manno-octulosonate <=> CMP-3-deoxy-D-manno-octulosonate. CTP + 3-Deoxy-D-manno-octulosonate <=> Diphosphate + CMP-3-deoxy-D-manno-octulosonate (R03351, EC 2.7.7.38). Catalysed by 3-deoxy-manno-octulosonate cytidylyltransferase (CMP-KDO synthetase): kdsB (APJL_0085).

Reaction sequence 29
Step 1: Tetrahydrofolate <=> 5,10-Methylenetetrahydrofolate. 5,10-Methylenetetrahydrofolate + Glycine + H2O <=> Tetrahydrofolate + L-Serine (R00945, EC 2.1.2.1). Catalysed by glycine hydroxymethyltransferase: glyA (APJL_0212).
Step 2: 5,10-Methylenetetrahydrofolate <=> 5,10-Methenyltetrahydrofolate. 5,10-Methylenetetrahydrofolate + NADP+ <=> 5,10-Methenyltetrahydrofolate + NADPH (R01220, EC 1.5.1.5). Catalysed by methylenetetrahydrofolate dehydrogenase (NADP+) / methenyltetrahydrofolate cyclohydrolase: folD (APJL_0909).
Step 3: 5,10-Methenyltetrahydrofolate <=> 10-Formyltetrahydrofolate. 5,10-Methenyltetrahydrofolate + H2O <=> 10-Formyltetrahydrofolate + H+ (R01655, EC 3.5.4.9). Catalysed by methylenetetrahydrofolate dehydrogenase (NADP+) / methenyltetrahydrofolate cyclohydrolase: folD.
Step 4: 10-Formyltetrahydrofolate <=> Tetrahydrofolate. Tetrahydrofolate + Formate + ATP <=> ADP + Orthophosphate + 10-Formyltetrahydrofolate (R00943, EC 6.3.4.3). Catalysed by formate--tetrahydrofolate ligase: fhs (APJL_0493).

Reaction sequence 30
Step 1: D-Galactose <=> alpha-D-Galactose (R10619, EC 5.1.3.3). Catalysed by aldose 1-epimerase: galM (APJL_1013).
Step 2: alpha-D-Galactose <=> alpha-D-Galactose 1-phosphate. ATP + alpha-D-Galactose <=> ADP + alpha-D-Galactose 1-phosphate (R01092, EC 2.7.1.6). Catalysed by galactokinase: galK (APJL_1012).
Step 3: alpha-D-Galactose 1-phosphate + UDP-glucose <=> UDP-alpha-D-galactose + D-Glucose 1-phosphate. UDP-glucose + alpha-D-Galactose 1-phosphate <=> D-Glucose 1-phosphate + UDP-alpha-D-galactose (R00955, EC 2.7.7.12). Catalysed by UDPglucose--hexose-1-phosphate uridylyltransferase: galT (APJL_1011).
Step 4: UDP-alpha-D-galactose <=> UDP-glucose. UDP-glucose <=> UDP-alpha-D-galactose (R00291, EC 5.1.3.2). Catalysed by UDP-glucose 4-epimerase: galE (APJL_1314).

Reaction sequence 31
Step 1: 3-Methyl-2-oxobutanoic acid + Acetyl-CoA <=> alpha-Isopropylmalate. alpha-Isopropylmalate + CoA <=> Acetyl-CoA + 3-Methyl-2-oxobutanoic acid + H2O (R01213, EC 2.3.3.13). Catalysed by 2-isopropylmalate synthase: leuA (APJL_0414).
Step 2: alpha-Isopropylmalate => (2R,3S)-3-Isopropylmalate. alpha-Isopropylmalate <=> 2-Isopropylmaleate + H2O (R03968, EC 4.2.1.33). Catalysed by 3-isopropylmalate/(R)-2-methylmalate dehydratase large subunit: leuC (APJL_0140); 3-isopropylmalate/(R)-2-methylmalate dehydratase small subunit: leuD (APJL_0139). Then: (2R,3S)-3-Isopropylmalate <=> 2-Isopropylmaleate + H2O (R04001, EC 4.2.1.33). Catalysed by 3-isopropylmalate/(R)-2-methylmalate dehydratase large subunit: leuC; 3-isopropylmalate/(R)-2-methylmalate dehydratase small subunit: leuD.
Step 3: (2R,3S)-3-Isopropylmalate <=> 4-Methyl-2-oxopentanoate. (2R,3S)-3-Isopropylmalate + NAD+ <=> (2S)-2-Isopropyl-3-oxosuccinate + NADH + H+ (R04426, EC 1.1.1.85). Catalysed by 3-isopropylmalate dehydrogenase: leuB (APJL_0458). Then: 4-Methyl-2-oxopentanoate + CO2 <=> (2S)-2-Isopropyl-3-oxosuccinate (R01652). Non-enzymatic.

Reaction sequence 32 (genes listed for only part of it)
Step 1: Acetyl-CoA <=> Malonyl-CoA. ATP + Acetyl-CoA + HCO3- <=> ADP + Orthophosphate + Malonyl-CoA (R00742, EC 6.4.1.2). Catalysed by acetyl-CoA carboxylase, biotin carboxylase subunit: accC (APJL_1908); acetyl-CoA carboxylase carboxyl transferase subunit alpha: accA (APJL_1511); acetyl-CoA carboxylase carboxyl transferase subunit beta: accD (APJL_0626); acetyl-CoA carboxylase biotin carboxyl carrier protein: accB (APJL_1907).
Step 2: Malonyl-CoA <=> Malonyl-[acyl-carrier protein]. Malonyl-CoA + Acyl-carrier protein <=> CoA + Malonyl-[acyl-carrier protein] (R01626, EC 2.3.1.39). Catalysed by [acyl-carrier-protein] S-malonyltransferase: fabD (APJL_2041).
Step 3: From the substrate of step 1: Acetyl-CoA <=> Acetyl-[acyl-carrier protein]. Reaction R01624. No gene is listed for this step.
Step 4: Acetyl-[acyl-carrier protein] + Malonyl-[acyl-carrier protein] <=> Acetoacetyl-[acp]. Reaction R04355 (fabB), as in step 1 of reaction sequence 1.

This pathway is Metabolic pathways - Actinobacillus pleuropneumoniae JL03 (serotype 3).
KEGG pathway apj01100
